One subsystem of Genome-scale model of Yarrowia lipolytica W29 (yhong075-sketch/iyali26_gem), a genome-scale metabolic model of Yarrowia lipolytica: 160 reactions and 157 genes.

1. (R)-mevalonate transport
   (R)-mevalonate [extracellular] <=> (R)-mevalonate [cytoplasm]

2. (R,R)-butanediol transport
   (R,R)-2,3-butanediol [cytoplasm] <=> (R,R)-2,3-butanediol [extracellular]

3. 5-formyltetrahydrofolic acid transport
   5-formyltetrahydrofolic acid [extracellular] <=> 5-formyltetrahydrofolic acid [cytoplasm]

4. acetate transport
   acetate [cytoplasm] <=> acetate [extracellular]
   Genes: YALI1_E05180g or YALI1_C32119g or COBRAProtein695 or YALI1_E32315g or YALI1_F17569g or YALI1_F21728g

5. allantoate uniport
   allantoate [extracellular] => allantoate [cytoplasm]
   Genes: YALI1_C18872g or YALI1_C24165g or YALI1_D07486g or YALI1_D17299g or YALI1_F21908g

6. allantoin uniport
   allantoin [extracellular] => allantoin [cytoplasm]
   Genes: COBRAProtein712

7. ammonia transport
   ammonium [extracellular] <=> ammonium [cytoplasm]
   Genes: YALI1_E32180g or YALI1_F17337g or COBRAProtein716 or YALI1_A20201g or YALI1_F22568g or YALI1_A02653g or YALI1_B18292g

8. episterol transport
   episterol [extracellular] <=> episterol [cytoplasm]
   Genes: YALI1_E17699g or YALI1_F23922g or YALI1_D34149g or YALI1_B03910g or YALI1_C28310g or YALI1_B17155g

9. ergosterol transport
   ergosterol [extracellular] <=> ergosterol [cytoplasm]
   Genes: YALI1_E17699g or YALI1_F23922g or YALI1_D34149g or YALI1_B03910g or YALI1_C28310g or YALI1_B17155g

10. ethanolamine transport
   ethanolamine [extracellular] <=> ethanolamine [cytoplasm]

11. fecosterol transport
   fecosterol [extracellular] <=> fecosterol [cytoplasm]
   Genes: YALI1_B03910g or YALI1_F23922g or YALI1_B17155g or YALI1_C28310g or YALI1_E17699g

12. folic acid transport
   folate [extracellular] <=> folate [cytoplasm]

13. glutathione transport, EC 7.4.2.10
   glutathione [extracellular] => glutathione [cytoplasm]
   Genes: YALI1_C31122g

14. glycero-3-phospho-1-inositol transport
   1-(sn-glycero-3-phospho)-1D-myo-inositol [extracellular] <=> 1-(sn-glycero-3-phospho)-1D-myo-inositol [cytoplasm]
   Genes: YALI1_D10768g

15. glycero-3-phosphocholine transport
   sn-glycero-3-phosphocholine [extracellular] <=> sn-glycero-3-phosphocholine [cytoplasm]
   Genes: YALI1_D10768g

16. isoamyl acetate transport
   isoamyl acetate [cytoplasm] => isoamyl acetate [extracellular]

17. L-carnitine transport
   (R)-carnitine [extracellular] <=> (R)-carnitine [cytoplasm]
   Genes: YALI1_C10232g

18. lanosterol transport
   lanosterol [extracellular] <=> lanosterol [cytoplasm]
   Genes: YALI1_E17699g or YALI1_F23922g or YALI1_D34149g or YALI1_B03910g or YALI1_C28310g or YALI1_B17155g

19. nicotinate transport
   nicotinate [extracellular] <=> nicotinate [cytoplasm]
   Genes: YALI1_F27989g or YALI1_E32241g or YALI1_F25984g or YALI1_C11773g or YALI1_D12723g or YALI1_F35868g or YALI1_E24113g or YALI1_D15030g or YALI1_C03848g or YALI1_E24318g or YALI1_F08885g or YALI1_F36094g

20. sulfate uniport
   sulphate [extracellular] => sulphate [cytoplasm]
   Genes: YALI1_F30179g or YALI1_B23237g

21. sulfite transport
   sulphite [cytoplasm] => sulphite [extracellular]
   Genes: COBRAProtein867

22. taurine transport
   taurine [cytoplasm] <=> taurine [extracellular]

23. water diffusion
   H2O [extracellular] <=> H2O [cytoplasm]
   Genes: YALI1_F01981g

24. 2-isopropylmalate transport
   2-isopropylmalate [cytoplasm] <=> 2-isopropylmalate [extracellular]

25. 4-aminobenzoate transport
   4-aminobenzoate [cytoplasm] <=> 4-aminobenzoate [extracellular]

26. 7,8-diaminononanoate transport
   7,8-diaminononanoate [extracellular] <=> 7,8-diaminononanoate [cytoplasm]

27. acetaldehyde transport
   acetaldehyde [extracellular] <=> acetaldehyde [cytoplasm]

28. citrate transport
   citrate [extracellular] <=> citrate [cytoplasm]

29. CO2 transport
   CO2 [cytoplasm] <=> CO2 [extracellular]

30. D-arabinose transport
   D-arabinose [extracellular] <=> D-arabinose [cytoplasm]

31. D-glucosamine 6-phosphate uniport
   alpha-D-glucosamine 6-phosphate [extracellular] <=> alpha-D-glucosamine 6-phosphate [cytoplasm]

32. D-sorbitol transport
   D-glucitol [extracellular] <=> D-glucitol [cytoplasm]

33. D-xylose transport
   D-xylose [extracellular] <=> D-xylose [cytoplasm]

34. deoxyadenosine transport
   2'-deoxyadenosine [extracellular] => 2'-deoxyadenosine [cytoplasm]

35. deoxycytidine transport
   deoxycytidine [extracellular] => deoxycytidine [cytoplasm]

36. deoxyguanosine transport
   2'-deoxyguanosine [extracellular] => 2'-deoxyguanosine [cytoplasm]

37. deoxyinosine transport
   2'-deoxyinosine [extracellular] => 2'-deoxyinosine [cytoplasm]

38. deoxyuridine transport
   2'-deoxyuridine [extracellular] => 2'-deoxyuridine [cytoplasm]

39. dTTP uniport
   dTTP [extracellular] <=> dTTP [cytoplasm]

40. ethanol transport
   ethanol [cytoplasm] <=> ethanol [extracellular]

41. myristate (n-C14:0) transport
   myristate [extracellular] <=> myristate [cytoplasm]

42. formate transport
   formate [extracellular] <=> formate [cytoplasm]

43. formate transport
   fumarate [extracellular] <=> fumarate [cytoplasm]

44. glycoaldehyde transport
   glycolaldehyde [extracellular] <=> glycolaldehyde [cytoplasm]

45. glyoxylate transport
   glyoxylate [cytoplasm] <=> glyoxylate [extracellular]

46. guanosine transport
   guanosine [extracellular] => guanosine [cytoplasm]

47. hexadecanoate (n-C16:0) transport
   palmitate [extracellular] <=> palmitate [cytoplasm]

48. hexadecenoate (n-C16:1) transport
   palmitoleate [extracellular] <=> palmitoleate [cytoplasm]

49. hypoxanthine transport
   hypoxanthine [extracellular] <=> hypoxanthine [cytoplasm]

50. isoamyl alcohol transport
   isoamylol [cytoplasm] <=> isoamylol [extracellular]

51. L-arabinitol transport
   L-arabinitol [extracellular] <=> L-arabinitol [cytoplasm]

52. L-arabinoase transport
   L-arabinose [extracellular] <=> L-arabinose [cytoplasm]

53. L-malate transport
   (S)-malate [extracellular] <=> (S)-malate [cytoplasm]

54. alpha-ketoglutarate/malate transporter
   2-oxoglutarate [cytoplasm] + (S)-malate [extracellular] <=> (S)-malate [cytoplasm] + 2-oxoglutarate [extracellular]

55. 2-oxoglutarate transport
   2-oxoglutarate [extracellular] <=> 2-oxoglutarate [cytoplasm]

56. L-sorbitol transport
   L-glucitol [extracellular] <=> L-glucitol [cytoplasm]

57. L-sorbose transport
   L-sorbose [extracellular] <=> L-sorbose [cytoplasm]

58. NMN transport
   NMN [extracellular] => NMN [cytoplasm]

59. O2 transport
   oxygen [extracellular] <=> oxygen [cytoplasm]

60. octadecanoate (n-C18:0) transport
   stearate [extracellular] <=> stearate [cytoplasm]

61. oxaloacetate transport, EC 5.3.2.2
   oxaloacetate [cytoplasm] <=> oxaloacetate [extracellular]

62. oxidized glutathione uniport
   glutathione disulfide [extracellular] => glutathione disulfide [cytoplasm]

63. PAP uniport
   adenosine 3',5'-bismonophosphate [extracellular] <=> adenosine 3',5'-bismonophosphate [cytoplasm]

64. riboflavin transport
   riboflavin [extracellular] => riboflavin [cytoplasm]

65. ribose transporter
   D-ribose [extracellular] => D-ribose [cytoplasm]

66. succinate transport
   succinate [extracellular] <=> succinate [cytoplasm]

67. thymidine transport
   thymidine [extracellular] => thymidine [cytoplasm]

68. xanthine transport
   9H-xanthine [extracellular] <=> 9H-xanthine [cytoplasm]

69. xanthosine transport
   xanthosine [extracellular] => xanthosine [cytoplasm]

70. 14-demethyllanosterol transport
   14-demethyllanosterol [extracellular] <=> 14-demethyllanosterol [cytoplasm]

71. ergosta-5,7,22,24(28)-tetraen-3beta-ol transport
   ergosta-5,7,22,24(28)-tetraen-3beta-ol [extracellular] <=> ergosta-5,7,22,24(28)-tetraen-3beta-ol [cytoplasm]

72. octanoate (n-C8:0) transport
   octanoate [extracellular] <=> octanoate [cytoplasm]

73. laurate (n-C12:0) transport
   laurate [extracellular] <=> laurate [cytoplasm]

74. butyrate (n-C4:0) transport
   butyrate [extracellular] <=> butyrate [cytoplasm]
   Genes: YALI1_E20016g

75. hexanoate (n-C6:0) transport
   hexanoate [extracellular] <=> hexanoate [cytoplasm]

76. octadecenoate (n-C18:1) transport
   oleate [extracellular] <=> oleate [cytoplasm]

77. decane transport e--c
   decane [extracellular] <=> decane [cytoplasm]
   Genes: YALI1_B03910g or YALI1_C28310g

78. hexadecane transport e--c
   hexadecane [extracellular] <=> hexadecane [cytoplasm]
   Genes: YALI1_B03910g or YALI1_C28310g

79. isocitrate transport
   isocitrate [extracellular] <=> isocitrate [cytoplasm]

80. octadecenoate (n-C18:1) transport
   linoleate [extracellular] <=> linoleate [cytoplasm]

81. dodecane transport e--c
   dodecane [extracellular] <=> dodecane [cytoplasm]
   Genes: YALI1_B03910g or YALI1_C28310g

82. erythritol transport extracellular
   erythritol [cytoplasm] <=> erythritol [extracellular]

83. mannitol transport extracellular
   D-mannitol [cytoplasm] <=> D-mannitol [extracellular]

84. D-Arabitol transport
   D-arabinitol [cytoplasm] <=> D-arabinitol [extracellular]

85. Palatinose hydrolase
   H2O + Palatinose => D-glucose + D-fructose  (extracellular)

86. glucose transport
   D-glucose [extracellular] => D-glucose [cytoplasm]
   Genes: YALI1_D01234g or YALI1_D23885g or YALI1_D00094g or YALI1_B02283g or YALI1_E27441g or COBRAProtein735 or YALI1_A02335g or YALI1_A08672g or YALI1_F31381g or YALI1_C23601g or YALI1_C08523g or YALI1_D00376g or YALI1_F09965g or YALI1_F25587g or YALI1_E24245g or YALI1_A14024g or YALI1_F32841g or YALI1_C06222g or YALI1_F24031g or YALI1_B08461g or YALI1_B27645g or YALI1_C12220g or YALI1_B22321g

87. D-fructose transport
   H+_p+1 [extracellular] + D-fructose [extracellular] => H+_p+1 [cytoplasm] + D-fructose [cytoplasm]
   Genes: YALI1_F25587g

88. 8-Amino-7-oxononanoate transport
   H+_p+1 [extracellular] + 8-amino-7-oxononanoate [extracellular] <=> H+_p+1 [cytoplasm] + 8-amino-7-oxononanoate [cytoplasm]
   Genes: YALI1_F01755g or COBRAProtein685 or COBRAProtein690 or YALI1_D21631g or COBRAProtein683 or YALI1_D00515g or YALI1_E21552g or COBRAProtein684

89. D-lactate transport
   H+_p+1 [extracellular] + (R)-lactate [extracellular] <=> (R)-lactate [cytoplasm] + H+_p+1 [cytoplasm]
   Genes: YALI1_B25506g or COBRAProtein759 or YALI1_C21946g or YALI1_C29538g or YALI1_D25400g or YALI1_D32568g

90. glycine transport
   H+_p+1 [extracellular] + L-glycine [extracellular] <=> H+_p+1 [cytoplasm] + L-glycine [cytoplasm]
   Genes: YALI1_B21538g or YALI1_B25553g or YALI1_B25906g or YALI1_C13768g or YALI1_C24567g or COBRAProtein785 or YALI1_F26427g or YALI1_C00550g or YALI1_D18890g or YALI1_B12781g

91. guanine transport
   H+_p+1 [extracellular] + guanine [extracellular] <=> H+_p+1 [cytoplasm] + guanine [cytoplasm]
   Genes: YALI1_D09453g or YALI1_F38220g

92. L-alanine transport
   H+_p+1 [extracellular] + L-alanine [extracellular] <=> H+_p+1 [cytoplasm] + L-alanine [cytoplasm]
   Genes: YALI1_B21538g or YALI1_B25553g or YALI1_B25906g or YALI1_C13768g or YALI1_C24567g or COBRAProtein785 or YALI1_F26427g or YALI1_B12781g or YALI1_D18890g or YALI1_C00550g

93. L-arganine transport
   H+_p+1 [extracellular] + L-arginine [extracellular] <=> H+_p+1 [cytoplasm] + L-arginine [cytoplasm]
   Genes: YALI1_B21538g or YALI1_B25553g or YALI1_B25906g or YALI1_C13768g or YALI1_C24567g or COBRAProtein785 or YALI1_F26427g or YALI1_B25360g or YALI1_C00550g

94. L-asparagine transport
   H+_p+1 [extracellular] + L-asparagine [extracellular] <=> H+_p+1 [cytoplasm] + L-asparagine [cytoplasm]
   Genes: YALI1_B21538g or YALI1_B25553g or YALI1_B25906g or YALI1_C13768g or YALI1_C24567g or COBRAProtein785 or YALI1_F26427g or YALI1_C00550g or YALI1_D18890g or YALI1_E24567g

95. L-aspartate transport
   H+_p+1 [extracellular] + L-aspartate [extracellular] <=> H+_p+1 [cytoplasm] + L-aspartate [cytoplasm]
   Genes: YALI1_B21538g or YALI1_B25553g or YALI1_B25906g or YALI1_C13768g or YALI1_C24567g or COBRAProtein785 or YALI1_F26427g

96. L-cystine transport
   H+_p+1 [extracellular] + L-cysteine [extracellular] <=> H+_p+1 [cytoplasm] + L-cysteine [cytoplasm]
   Genes: YALI1_B21538g or YALI1_B25553g or YALI1_B25906g or YALI1_C13768g or YALI1_C24567g or COBRAProtein785 or YALI1_F26427g or YALI1_E24567g or YALI1_C00550g or YALI1_D18890g

97. L-glutamate transport
   H+_p+1 [extracellular] + L-glutamate [extracellular] <=> H+_p+1 [cytoplasm] + L-glutamate [cytoplasm]
   Genes: YALI1_C29920g or YALI1_B21538g or YALI1_B25553g or YALI1_B25906g or YALI1_C13768g or YALI1_C24567g or COBRAProtein785 or YALI1_F26427g or YALI1_C00550g or YALI1_D18890g

98. L-glutamine transport
   H+_p+1 [extracellular] + L-glutamine [extracellular] <=> H+_p+1 [cytoplasm] + L-glutamine [cytoplasm]
   Genes: YALI1_B21538g or YALI1_B25553g or YALI1_B25906g or YALI1_C13768g or YALI1_C24567g or COBRAProtein785 or YALI1_F26427g

99. L-histidine transport
   H+_p+1 [extracellular] + L-histidine [extracellular] <=> H+_p+1 [cytoplasm] + L-histidine [cytoplasm]
   Genes: YALI1_B21538g or YALI1_B25553g or YALI1_B25906g or YALI1_C13768g or YALI1_C24567g or COBRAProtein785 or YALI1_F26427g

100. L-isoleucine transport
   H+_p+1 [extracellular] + L-isoleucine [extracellular] <=> H+_p+1 [cytoplasm] + L-isoleucine [cytoplasm]
   Genes: YALI1_B21538g or YALI1_B25906g or YALI1_B25553g or YALI1_C13768g or YALI1_C24567g or COBRAProtein785 or YALI1_F26427g

101. L-leucine transport
   H+_p+1 [extracellular] + L-leucine [extracellular] <=> H+_p+1 [cytoplasm] + L-leucine [cytoplasm]
   Genes: YALI1_B21538g or YALI1_B25553g or YALI1_B25906g or YALI1_C13768g or YALI1_C24567g or COBRAProtein785 or YALI1_F26427g

102. L-lysine transport
   H+_p+1 [extracellular] + L-lysine [extracellular] <=> H+_p+1 [cytoplasm] + L-lysine [cytoplasm]
   Genes: YALI1_B12781g or YALI1_B25360g or YALI1_B21538g or YALI1_B25553g or YALI1_B25906g or YALI1_C13768g or YALI1_C24567g or COBRAProtein785 or YALI1_F26427g

103. L-methionine transport
   H+_p+1 [extracellular] + L-methionine [extracellular] <=> H+_p+1 [cytoplasm] + L-methionine [cytoplasm]
   Genes: YALI1_F33189g or YALI1_C00550g or COBRAProtein785 or YALI1_D19951g or YALI1_F10253g or YALI1_B21538g or YALI1_C10232g or YALI1_B12781g or YALI1_D11810g or YALI1_F02074g or YALI1_C24567g or YALI1_F26427g or YALI1_E24567g or YALI1_C13768g or YALI1_B25360g or YALI1_B26205g or YALI1_B25553g or YALI1_B25906g or YALI1_D18890g

104. L-phenylalanine transport
   H+_p+1 [extracellular] + L-phenylalanine [extracellular] <=> H+_p+1 [cytoplasm] + L-phenylalanine [cytoplasm]
   Genes: YALI1_B21538g or YALI1_B25906g or YALI1_B25553g or YALI1_C13768g or YALI1_C24567g or COBRAProtein785 or YALI1_F26427g

105. L-proline transport
   H+_p+1 [extracellular] + L-proline [extracellular] <=> H+_p+1 [cytoplasm] + L-proline [cytoplasm]
   Genes: YALI1_B21538g or YALI1_B25553g or YALI1_B25906g or YALI1_C13768g or YALI1_C24567g or COBRAProtein785 or YALI1_F26427g or YALI1_B12781g or YALI1_D18890g

106. L-serine transport
   H+_p+1 [extracellular] + L-serine [extracellular] <=> H+_p+1 [cytoplasm] + L-serine [cytoplasm]
   Genes: YALI1_B21538g or YALI1_B25553g or YALI1_B25906g or YALI1_C13768g or YALI1_C24567g or COBRAProtein785 or YALI1_F26427g or YALI1_E24567g or YALI1_C00550g or YALI1_D18890g

107. L-threonine transport
   H+_p+1 [extracellular] + L-threonine [extracellular] <=> H+_p+1 [cytoplasm] + L-threonine [cytoplasm]
   Genes: YALI1_B21538g or YALI1_B25906g or YALI1_B25553g or YALI1_C13768g or YALI1_C24567g or COBRAProtein785 or YALI1_F26427g

108. L-tryptophan transport
   H+_p+1 [extracellular] + L-tryptophan [extracellular] <=> H+_p+1 [cytoplasm] + L-tryptophan [cytoplasm]
   Genes: YALI1_B21538g or YALI1_B25553g or YALI1_B25906g or YALI1_C13768g or YALI1_C24567g or COBRAProtein785 or YALI1_F26427g

109. L-tyrosine transport
   H+_p+1 [extracellular] + L-tyrosine [extracellular] <=> H+_p+1 [cytoplasm] + L-tyrosine [cytoplasm]
   Genes: YALI1_B21538g or YALI1_B25553g or YALI1_B25906g or YALI1_C13768g or YALI1_C24567g or COBRAProtein785 or YALI1_F26427g

110. L-valine transport
   H+_p+1 [extracellular] + L-valine [extracellular] <=> H+_p+1 [cytoplasm] + L-valine [cytoplasm]
   Genes: YALI1_B21538g or YALI1_B25906g or YALI1_B25553g or YALI1_C13768g or YALI1_C24567g or COBRAProtein785 or YALI1_F26427g

111. orntithine transport
   H+_p+1 [extracellular] + ornithine [extracellular] <=> H+_p+1 [cytoplasm] + ornithine [cytoplasm]
   Genes: YALI1_B21538g or YALI1_B25553g or YALI1_B25906g or YALI1_C13768g or YALI1_C24567g or COBRAProtein785 or YALI1_F26427g or YALI1_B25360g or YALI1_C00550g

112. pantothenate transport
   H+_p+1 [extracellular] + (R)-pantothenate [extracellular] <=> H+_p+1 [cytoplasm] + (R)-pantothenate [cytoplasm]
   Genes: YALI1_F10122g

113. phosphate transport
   phosphate [extracellular] + H+_p+1 [extracellular] <=> H+_p+1 [cytoplasm] + phosphate [cytoplasm]
   Genes: COBRAProtein822 or YALI1_E36540g or YALI1_D10768g or COBRAProtein820 or COBRAProtein821

114. potassium transport
   H+_p+1 [extracellular] + potassium_K.H [extracellular] <=> H+_p+1 [cytoplasm] + potassium_K.H [cytoplasm]
   Genes: YALI1_B23153g

115. putrescine transport
   H+_p+1 [cytoplasm] + putrescine [extracellular] <=> H+_p+1 [extracellular] + putrescine [cytoplasm]
   Genes: YALI1_A07014g or YALI1_F05509g or YALI1_C05972g or YALI1_F10342g or COBRAProtein847 or YALI1_B23017g or YALI1_D26438g or YALI1_D22274g or YALI1_F18835g or YALI1_F37272g or YALI1_A11654g or COBRAProtein849 or YALI1_C10293g or YALI1_D32619g or COBRAProtein827 or YALI1_C15048g or YALI1_F05574g or YALI1_B11448g or YALI1_D27808g or YALI1_C01129g or YALI1_B27564g or COBRAProtein831 or YALI1_D25359g or YALI1_C24488g or YALI1_E25364g or YALI1_A19862g or YALI1_A15624g or YALI1_F18429g or YALI1_F32910g or YALI1_F11396g or YALI1_F04185g or YALI1_C06006g

116. 4-aminobutyrate transport
   H+_p+1 [extracellular] + gamma-aminobutyrate [extracellular] => H+_p+1 [cytoplasm] + gamma-aminobutyrate [cytoplasm]
   Genes: YALI1_B12781g or YALI1_D18890g or COBRAProtein683 or COBRAProtein684 or COBRAProtein685 or YALI1_D00515g or YALI1_D21631g or COBRAProtein690 or YALI1_F01755g

117. pyruvate transport
   H+_p+1 [extracellular] + pyruvate [extracellular] <=> pyruvate [cytoplasm] + H+_p+1 [cytoplasm]
   Genes: YALI1_C21946g or YALI1_C29538g or YALI1_D25400g or YALI1_D32568g or YALI1_B25506g or COBRAProtein759

118. sodium proton antiporter
   H+_p+1 [extracellular] + sodium_Na.H [cytoplasm] <=> H+_p+1 [cytoplasm] + sodium_Na.H [extracellular]
   Genes: YALI1_C00999g or YALI1_E02678g

119. spermidine transport
   H+_p+1 [cytoplasm] + spermidine [extracellular] <=> H+_p+1 [extracellular] + spermidine [cytoplasm]
   Genes: YALI1_A07014g or YALI1_F05509g or YALI1_C22751g or YALI1_B05609g or COBRAProtein785 or YALI1_C00550g or YALI1_C10232g or YALI1_B12781g or YALI1_D11810g or YALI1_F02074g or YALI1_E24567g or YALI1_B25360g or YALI1_B26205g or YALI1_D18890g or YALI1_B21538g or YALI1_B25553g or YALI1_F26427g or YALI1_C13768g or YALI1_B25906g or YALI1_C24567g or YALI1_C05972g or YALI1_F10342g or COBRAProtein847 or YALI1_B23017g or YALI1_D26438g or YALI1_D22274g or YALI1_F18835g or YALI1_F37272g or YALI1_A11654g or COBRAProtein849 or YALI1_C10293g or YALI1_D32619g or COBRAProtein827 or YALI1_C15048g or YALI1_F05574g or YALI1_B11448g or YALI1_D27808g or YALI1_C01129g or YALI1_B27564g or COBRAProtein831 or YALI1_D25359g or YALI1_C24488g or YALI1_E25364g or YALI1_A19862g or YALI1_A15624g or YALI1_F18429g or YALI1_F32910g or YALI1_F11396g or YALI1_F04185g or YALI1_C06006g

120. 5-aminolevulinate transport
   H+_p+1 [extracellular] + 5-aminolevulinate [extracellular] => H+_p+1 [cytoplasm] + 5-aminolevulinate [cytoplasm]
   Genes: COBRAProtein683 or COBRAProtein684 or COBRAProtein685 or YALI1_D00515g or YALI1_D21631g or COBRAProtein690 or YALI1_F01755g

121. spermine transport
   H+_p+1 [cytoplasm] + spermine [extracellular] <=> H+_p+1 [extracellular] + spermine [cytoplasm]
   Genes: YALI1_A07014g or YALI1_F05509g or YALI1_C05972g or YALI1_F10342g or COBRAProtein847 or YALI1_B23017g or YALI1_D26438g or YALI1_D22274g or YALI1_F18835g or YALI1_F37272g or YALI1_A11654g or COBRAProtein849 or YALI1_C10293g or YALI1_D32619g or COBRAProtein827 or YALI1_C15048g or YALI1_F05574g or YALI1_B11448g or YALI1_D27808g or YALI1_C01129g or YALI1_B27564g or COBRAProtein831 or YALI1_D25359g or YALI1_C24488g or YALI1_E25364g or YALI1_A19862g or YALI1_A15624g or YALI1_F18429g or YALI1_F32910g or YALI1_F11396g or YALI1_F04185g or YALI1_C06006g

122. adenine transport
   H+_p+1 [extracellular] + adenine [extracellular] => H+_p+1 [cytoplasm] + adenine [cytoplasm]
   Genes: YALI1_D09453g or YALI1_F38220g

123. urea transport, EC 3.5.1.5
   2 H+_p+1 [extracellular] + urea [extracellular] <=> 2 H+_p+1 [cytoplasm] + urea [cytoplasm]
   Genes: YALI1_B05609g or YALI1_C22751g

124. H+ diffusion
   H+_p+1 [extracellular] <=> H+_p+1 [cytoplasm]

125. Gly-Asp transport via proton antiport
   H+_p+1 [extracellular] + Gly-Asp [extracellular] <=> H+_p+1 [cytoplasm] + Gly-Asp [cytoplasm]

126. Gly-glu transport via proton antiport
   H+_p+1 [extracellular] + Gly_Glu [extracellular] <=> H+_p+1 [cytoplasm] + Gly_Glu [cytoplasm]

127. Gly-Pro transport via proton antiport
   H+_p+1 [extracellular] + Gly-Pro [extracellular] <=> H+_p+1 [cytoplasm] + Gly-Pro [cytoplasm]

128. biotin uptake
   H+_p+1 [extracellular] + biotin [extracellular] => H+_p+1 [cytoplasm] + biotin [cytoplasm]
   Genes: YALI1_F18152g or COBRAProtein721 or COBRAProtein725 or YALI1_C00826g or YALI1_C24611g or YALI1_C24647g

129. choline transport
   H+_p+1 [extracellular] + choline [extracellular] => H+_p+1 [cytoplasm] + choline [cytoplasm]
   Genes: COBRAProtein721

130. cytidine transport
   H+_p+1 [extracellular] + cytidine [extracellular] => H+_p+1 [cytoplasm] + cytidine [cytoplasm]
   Genes: YALI1_C32156g

131. cytosine transport
   H+_p+1 [extracellular] + cytosine [extracellular] => H+_p+1 [cytoplasm] + cytosine [cytoplasm]
   Genes: YALI1_D09453g or YALI1_F38220g

132. D-mannose transport
   H+_p+1 [extracellular] + D-mannose [extracellular] => H+_p+1 [cytoplasm] + D-mannose [cytoplasm]
   Genes: YALI1_F25587g

133. glycerol transport
   H+_p+1 [extracellular] + glycerol [extracellular] => H+_p+1 [cytoplasm] + glycerol [cytoplasm]
   Genes: YALI1_E35652g or YALI1_A08672g or YALI1_D01234g or YALI1_C06222g or YALI1_F32841g or YALI1_B22321g or YALI1_C23601g

134. glycerol transport via channel
   glycerol [cytoplasm] => glycerol [extracellular]
   Genes: YALI1_F00616g

135. inositol transport
   H+_p+1 [extracellular] + myo-inositol [extracellular] => H+_p+1 [cytoplasm] + myo-inositol [cytoplasm]
   Genes: YALI1_F31381g

136. L-lactate transport
   H+_p+1 [extracellular] + (S)-lactate [extracellular] => (S)-lactate [cytoplasm] + H+_p+1 [cytoplasm]
   Genes: YALI1_C21946g or YALI1_C29538g or YALI1_D25400g or YALI1_D32568g or YALI1_B25506g or COBRAProtein759

137. S-adenosyl-L-methionine transport
   H+_p+1 [extracellular] + S-adenosyl-L-methionine [extracellular] => H+_p+1 [cytoplasm] + S-adenosyl-L-methionine [cytoplasm]
   Genes: YALI1_B21538g or YALI1_B25553g or YALI1_B25906g or YALI1_C13768g or YALI1_C24567g or COBRAProtein785 or YALI1_F26427g

138. S-methylmethionine permease
   H+_p+1 [extracellular] + S-methyl-L-methionine [extracellular] => H+_p+1 [cytoplasm] + S-methyl-L-methionine [cytoplasm]
   Genes: YALI1_B21538g or YALI1_B25906g or YALI1_C13768g

139. thiamine transport
   H+_p+1 [extracellular] + thiamine [extracellular] => H+_p+1 [cytoplasm] + thiamine [cytoplasm]
   Genes: YALI1_D25037g

140. uracil transport
   H+_p+1 [extracellular] + uracil [extracellular] => H+_p+1 [cytoplasm] + uracil [cytoplasm]
   Genes: COBRAProtein712

141. uridine transport
   H+_p+1 [extracellular] + uridine [extracellular] => H+_p+1 [cytoplasm] + uridine [cytoplasm]
   Genes: COBRAProtein712

142. 5-aminopentanoate transport via  proton symport
   H+_p+1 [extracellular] + 5-aminopentanoate [extracellular] => H+_p+1 [cytoplasm] + 5-aminopentanoate [cytoplasm]
   Genes: YALI1_F02074g

143. (R)-3-Hydroxybutanoate transport via H+ symport
   H+_p+1 [extracellular] + (R)-3-Hydroxybutanoate [extracellular] => H+_p+1 [cytoplasm] + (R)-3-Hydroxybutanoate [cytoplasm]
   Genes: YALI1_A00538g

144. 5-Dehydro-D-gluconate transport via proton symport
   H+_p+1 [extracellular] + 5-Keto-D-Gluconic Acid [extracellular] => H+_p+1 [cytoplasm] + 5-Keto-D-Gluconic Acid [cytoplasm]

145. 3-Oxalomalate transport via proton symport
   H+_p+1 [extracellular] + 3-oxalomalate [extracellular] => H+_p+1 [cytoplasm] + 3-oxalomalate [cytoplasm]

146. Salicin transport via  proton symport
   phosphoenolpyruvate [cytoplasm] + Salicin [extracellular] => pyruvate [cytoplasm] + Salicin-6-phosphate [cytoplasm]

147. D-glucosamine transport via diffusion
   D-glucosamine [cytoplasm] <=> D-Glucosamine [extracellular]

148. malonate transport
   malonate [extracellular] <=> malonate [cytoplasm]

149. Dihydroxy-Acetone transport
   Dihydroxy-Acetone [cytoplasm] <=> Dihydroxy-Acetone [extracellular]

150. N-Acetyl-D-Glucosamine transport
   N-Acetyl-D-Glucosamine [cytoplasm] <=> N-Acetyl-D-Glucosamine [extracellular]

151. D-gluconate transport via diffusion
   D-gluconate [extracellular] <=> D-gluconate [cytoplasm]

152. 2-oxobutanoate transport via proton symport
   2-oxobutanoate [extracellular] <=> 2-oxobutanoate [cytoplasm]

153. Propanoate transport
   Propanoate [extracellular] <=> Propanoate [cytoplasm]

154. Ala-Gly transport via proton antiport
   Ala-Gly [extracellular] <=> Ala-Gly [cytoplasm]

155. fatty acid transport
   fatty acid [cytoplasm] <=> fatty acid [extracellular]

156. Magnesium transport
   Magnesium [extracellular] <=> Magnesium [cytoplasm]
   Genes: COBRAProtein998

157. Indole_3_acetonitrile transport
   Indole 3 acetonitrile [extracellular] => Indole 3 acetonitrile [cytoplasm]

158. alpha_Aminopropiononitrile transport
   alpha_Aminopropiononitrile [extracellular] => alpha_Aminopropiononitrile [cytoplasm]

159. gamma_Amino_gamma_cyanobutanoate transport
   gamma Amino gamma cyanobutanoate [extracellular] => gamma Amino gamma cyanobutanoate [cytoplasm]

160. pyridoxal transport
   pyridoxal [cytoplasm] <=> pyridoxal [extracellular]

Subsystem: Transport, extracellular